Organism: Bos taurus
Category: Metabolic

Reactions:
1. NADH + Dihydroxyacetone phosphate + Hydrogen Ion => NAD + Glycerol 3-phosphate; catalysed by Glycerol-3-phosphate dehydrogenase [NAD(+)], cytoplasmic (GPD1)
2. Anteisoheneicosanoyl-CoA + Glycerol 3-phosphate => Coenzyme A + LPA(a-21:0/0:0); catalysed by Dihydroxyacetone phosphate acyltransferase (GNPAT)
3. Transport: LPA(a-21:0/0:0) [Mitochondrial Outer Membrane] => LPA(a-21:0/0:0) [Endoplasmic Reticulum Membrane]
4. Anteisoheptadecanoyl-CoA + LPA(a-21:0/0:0) => Coenzyme A + PA(a-21:0/a-17:0); catalysed by 1-acyl-sn-glycerol-3-phosphate acyltransferase alpha (AGPAT1)
5. Water + PA(a-21:0/a-17:0) => DG(a-21:0/a-17:0/0:0) + Phosphate; catalysed by Lipin 1 (LPIN1)
6. Isotetracosanoyl-CoA + DG(a-21:0/a-17:0/0:0) => Coenzyme A + TG(a-21:0/a-17:0/i-24:0); catalysed by Diacylglycerol O-acyltransferase 1 (DGAT1)

Linked pathways:
Glycolysis via Dihydroxyacetone phosphate

Proteins:
Glycerol-3-phosphate dehydrogenase [NAD(+)], cytoplasmic (GPD1, Q5EA88); Dihydroxyacetone phosphate acyltransferase (GNPAT, A4IF87); Lipin 1 (LPIN1, E1BPE8); Diacylglycerol O-acyltransferase 1 (DGAT1, Q8MK44); 1-acyl-sn-glycerol-3-phosphate acyltransferase alpha (AGPAT1, Q95JH2)

Metabolites:
Anteisoheneicosanoyl-CoA; Anteisoheptadecanoyl-CoA; Coenzyme A; DG(a-21:0/a-17:0/0:0); Dihydroxyacetone phosphate; Glycerol 3-phosphate; Hydrogen Ion; Isotetracosanoyl-CoA; LPA(a-21:0/0:0); NAD; NADH; PA(a-21:0/a-17:0); Phosphate; TG(a-21:0/a-17:0/i-24:0); Water

Summary:
A triglyceride (TG, triacylglycerol, TAG, or triacylglyceride) is an ester derived from glycerol and three fatty acids. Triglycerides are the main constituents of body fat in humans and other animals, as well as vegetable fat. They are also present in the blood to enable the bidirectional transference of adipose fat and blood glucose from the liver, and are a major component of human skin oils (Wikipedia). De novo biosynthesis of triglycerides is also known as the phosphatidic acid pathway, and it is mainly associated with the liver and adipose tissue. All membrane-localized enzymes are coloured dark green in the image. First, dihydroxyacetone phosphate (or glycerone phosphate) from glycolysis is used by the cytosolic enzyme glycerol-3-phosphate dehydrogenase [NAD(+)] to synthesize sn-glycerol 3-phosphate. Second, the mitochondrial outer membrane enzyme glycerol-3-phosphate acyltransferase esterifies an acyl-group to the sn-1 position of sn-glycerol 3-phosphate to form 1-acyl-sn-glycerol 3-phosphate (lysophosphatidic acid or LPA). The next three steps are localized to the endoplasmic reticulum membrane. The enzyme 1-acyl-sn-glycerol-3-phosphate acyltransferase converts LPA into phosphatidic acid (1,2-diacyl-sn-glycerol 3-phosphate) by esterifying an acyl-group to the sn-2 position of the glycerol backbone. Next, magnesium-dependent phosphatidate phosphatase catalyzes the conversion of phosphatidic acid into diacylglycerol. Last, the enzyme diacylglycerol O-acyltransferase synthesizes triacylglycerol from diacylglycerol and a fatty acyl-CoA.

Pathway: De Novo Triacylglycerol Biosynthesis TG(a-21:0/a-17:0/i-24:0) (SMP0110550, PW111593)